Pathway: Starch and sucrose metabolism - Azoarcus sp. KH32C
KEGG pathway aza00500
Organism: Azoarcus sp. KH32C (Prokaryotes > Bacteria > Betaproteobacteria > Azoarcus)
Derived from the reference map by orthology, which does not show that the pathway is active here.
Class: Metabolism > Carbohydrate metabolism

## Trehalose biosynthesis, D-glucose-1P => trehalose (module M00565, partly present)
1. D-Glucose 1-phosphate => ADP-glucose. ATP + D-Glucose 1-phosphate <=> Diphosphate + ADP-glucose (R00948, EC 2.7.7.27). Catalysed by glucose-1-phosphate adenylyltransferase: glgC (AZKH_2632).
2. ADP-glucose => Amylose. ADP-glucose + Amylose <=> ADP + Amylose (R02421, EC 2.4.1.21). Catalysed by starch synthase: glgA (AZKH_2629).
3. Amylose => Starch. Reaction R02110. No gene is listed for this step.
4. Starch => Maltodextrin. Reaction R11261. No gene is listed for this step.
5. Maltodextrin <=> 1-alpha-D-[(1->4)-alpha-D-Glucosyl](n-1)-alpha-D-glucopyranoside (R01824, EC 5.4.99.15). Catalysed by (1->4)-alpha-D-glucan 1-alpha-D-glucosylmutase: treY (AZKH_2630).
6. 1-alpha-D-[(1->4)-alpha-D-Glucosyl](n-1)-alpha-D-glucopyranoside => alpha,alpha-Trehalose. 1-alpha-D-[(1->4)-alpha-D-Glucosyl](n-1)-alpha-D-glucopyranoside + H2O <=> alpha,alpha-Trehalose + Maltodextrin (R11256, EC 3.2.1.141). Catalysed by maltooligosyltrehalose trehalohydrolase: treZ (AZKH_2631).

## Further reactions
  D-Glucose 1-phosphate => UDP-glucose. UTP + D-Glucose 1-phosphate <=> Diphosphate + UDP-glucose (R00289, EC 2.7.7.9). Catalysed by UTP--glucose-1-phosphate uridylyltransferase: epsT (AZKH_2799); UTP---glucose-1-phosphate uridylyltransferase: AZKH_0953.
  Starch => D-Glucose 1-phosphate. Starch + Orthophosphate <=> Amylose + D-Glucose 1-phosphate (R02111, EC 2.4.1.1). Catalysed by 4-alpha-glucanotransferase: treY.
  D-Glucose 1-phosphate <=> D-Glucose 6-phosphate (R08639, EC 5.4.2.2). Catalysed by phosphomannomutase / phosphoglucomutase: AZKH_1027.
  D-Glucose 1-phosphate => CDP-glucose. CTP + D-Glucose 1-phosphate <=> Diphosphate + CDP-glucose (R00956, EC 2.7.7.33). Catalysed by glucose-1-phosphate cytidylyltransferase: AZKH_1442.
  D-Glucose => D-Glucose 6-phosphate. ATP + D-Glucose <=> ADP + D-Glucose 6-phosphate (R00299, EC 2.7.1.2). Catalysed by glucokinase: AZKH_2682, glk (AZKH_2689).
  alpha,alpha-Trehalose => D-Glucose. alpha,alpha-Trehalose + H2O <=> 2 D-Glucose (R00010, EC 3.2.1.28). Catalysed by alpha,alpha-trehalase: AZKH_2673.
  D-Glucose 6-phosphate <=> D-Fructose 6-phosphate (R00771, EC 5.3.1.9). Catalysed by glucose-6-phosphate isomerase: pgi (AZKH_2712).
  Maltose => D-Glucose. Maltose + H2O <=> 2 D-Glucose (R00028, EC 3.2.1.20). Catalysed by alpha-glucosidase: AZKH_2678, palZ (AZKH_4275).
  Maltose => D-Glucose + Amylose. Amylose + n D-Glucose <=> n Maltose (R05196, EC 2.4.1.25). Catalysed by 4-alpha-glucanotransferase: treY.
  Dextrin => D-Glucose. Dextrin + H2O <=> D-Glucose + Dextrin (R01791, EC 3.2.1.10). Catalysed by oligo-1,6-glucosidase: AZKH_2679.
  Sucrose => D-Glucose + D-Fructose. Sucrose + H2O <=> D-Fructose + D-Glucose (R00801, EC 3.2.1.10, 3.2.1.20). Catalysed by oligo-1,6-glucosidase: AZKH_2679; alpha-glucosidase: AZKH_2678, palZ.
  D-Fructose => D-Fructose 6-phosphate. ATP + D-Fructose <=> ADP + D-Fructose 6-phosphate (R00760, EC 2.7.1.4). Catalysed by fructokinase: AZKH_2707, AZKH_4577.
  Isomaltose => D-Glucose. Isomaltose + H2O <=> alpha-D-Glucose + D-Glucose (R01718, EC 3.2.1.10). Catalysed by oligo-1,6-glucosidase: AZKH_2679.
  1,3-beta-D-Glucan => D-Glucose. 1,3-beta-D-Glucan + H2O <=> D-Glucose + 1,3-beta-D-Glucan (R00308, EC 3.2.1.58). Catalysed by glucan 1,3-beta-glucosidase: spr1 (AZKH_4274).
